# Metabolic pathways - Serratia plymuthica 4Rx13 (part 1 of 10)
KEGG pathway srl01100
Organism: Serratia plymuthica 4Rx13 (Prokaryotes > Bacteria > Enterobacteria > Serratia)
Derived from the reference map by orthology, which does not show that the pathway is active here.
Class: Pathway map

[Fatty acid biosynthesis, elongation (module M00083, complete in this genome)]
(1) Acetyl-[acyl-carrier protein] + Malonyl-[acyl-carrier protein] <=> Acetoacetyl-[acp]. Acetyl-[acyl-carrier protein] + Malonyl-[acyl-carrier protein] <=> Acetoacetyl-[acp] + CO2 + Acyl-carrier protein (R04355, EC 2.3.1.179, 2.3.1.41). Catalysed by 3-oxoacyl-[acyl-carrier-protein] synthase I: fabF1 (SOD_c07560), fabB (SOD_c32820); 3-oxoacyl-[acyl-carrier-protein] synthase II: fabF2 (SOD_c07590), fabF4 (SOD_c16130), fabF (SOD_c17350).
(2) Acetoacetyl-[acp] <=> (3R)-3-Hydroxybutanoyl-[acyl-carrier protein]. (3R)-3-Hydroxybutanoyl-[acyl-carrier protein] + NADP+ <=> Acetoacetyl-[acp] + NADPH + H+ (R04533, EC 1.1.1.100). Catalysed by 3-oxoacyl-[acyl-carrier protein] reductase: fabG1 (SOD_c00820), ucpA (SOD_c04910), fabG3 (SOD_c07580), fabG4 (SOD_c17330), fabG5 (SOD_c36950), yjgI (SOD_c42470).
(3) (3R)-3-Hydroxybutanoyl-[acyl-carrier protein] <=> But-2-enoyl-[acyl-carrier protein]. (3R)-3-Hydroxybutanoyl-[acyl-carrier protein] <=> But-2-enoyl-[acyl-carrier protein] + H2O (R04428, EC 4.2.1.59). Catalysed by 3-hydroxyacyl-[acyl-carrier protein] dehydratase / trans-2-decenoyl-[acyl-carrier protein] isomerase: fabA (SOD_c16150); 3-hydroxyacyl-[acyl-carrier-protein] dehydratase: fabZ1 (SOD_c22180), fabZ (SOD_c37440).
(4) But-2-enoyl-[acyl-carrier protein] <=> Butyryl-[acp]. Butyryl-[acp] + NAD+ <=> But-2-enoyl-[acyl-carrier protein] + NADH + H+ (R04429, EC 1.3.1.9). Catalysed by enoyl-[acyl-carrier protein] reductase / trans-2-enoyl-CoA reductase (NAD+): SOD_c17890.
(5) Butyryl-[acp] + Malonyl-[acyl-carrier protein] <=> 3-Oxohexanoyl-[acp]. Butyryl-[acp] + Malonyl-[acyl-carrier protein] <=> 3-Oxohexanoyl-[acp] + CO2 + Acyl-carrier protein (R04952, EC 2.3.1.179, 2.3.1.41). Catalysed by 3-oxoacyl-[acyl-carrier-protein] synthase I: fabF1, fabB; 3-oxoacyl-[acyl-carrier-protein] synthase II: fabF2, fabF4, fabF.
(6) 3-Oxohexanoyl-[acp] <=> (3R)-3-Hydroxyhexanoyl-[acyl-carrier protein]. (3R)-3-Hydroxyhexanoyl-[acyl-carrier protein] + NADP+ <=> 3-Oxohexanoyl-[acp] + NADPH + H+ (R04953, EC 1.1.1.100). Catalysed by 3-oxoacyl-[acyl-carrier protein] reductase: fabG1, ucpA, fabG3, fabG4, fabG5, yjgI.
(7) (3R)-3-Hydroxyhexanoyl-[acyl-carrier protein] <=> trans-Hex-2-enoyl-[acp]. (3R)-3-Hydroxyhexanoyl-[acyl-carrier protein] <=> trans-Hex-2-enoyl-[acp] + H2O (R04954, EC 4.2.1.59). Catalysed by 3-hydroxyacyl-[acyl-carrier protein] dehydratase / trans-2-decenoyl-[acyl-carrier protein] isomerase: fabA; 3-hydroxyacyl-[acyl-carrier-protein] dehydratase: fabZ1, fabZ.
(8) trans-Hex-2-enoyl-[acp] <=> Hexanoyl-[acp]. Hexanoyl-[acp] + NAD+ <=> trans-Hex-2-enoyl-[acp] + NADH + H+ (R04955, EC 1.3.1.9). Catalysed by enoyl-[acyl-carrier protein] reductase / trans-2-enoyl-CoA reductase (NAD+): SOD_c17890.
(9) Hexanoyl-[acp] + Malonyl-[acyl-carrier protein] <=> 3-Oxooctanoyl-[acp]. Hexanoyl-[acp] + Malonyl-[acyl-carrier protein] <=> 3-Oxooctanoyl-[acp] + CO2 + Acyl-carrier protein (R04957, EC 2.3.1.179, 2.3.1.41). Catalysed by 3-oxoacyl-[acyl-carrier-protein] synthase I: fabF1, fabB; 3-oxoacyl-[acyl-carrier-protein] synthase II: fabF2, fabF4, fabF.
(10) 3-Oxooctanoyl-[acp] <=> (3R)-3-Hydroxyoctanoyl-[acyl-carrier protein]. (3R)-3-Hydroxyoctanoyl-[acyl-carrier protein] + NADP+ <=> 3-Oxooctanoyl-[acp] + NADPH + H+ (R04536, EC 1.1.1.100). Catalysed by 3-oxoacyl-[acyl-carrier protein] reductase: fabG1, ucpA, fabG3, fabG4, fabG5, yjgI.
(11) (3R)-3-Hydroxyoctanoyl-[acyl-carrier protein] <=> trans-Oct-2-enoyl-[acp]. (3R)-3-Hydroxyoctanoyl-[acyl-carrier protein] <=> trans-Oct-2-enoyl-[acp] + H2O (R04537, EC 4.2.1.59). Catalysed by 3-hydroxyacyl-[acyl-carrier protein] dehydratase / trans-2-decenoyl-[acyl-carrier protein] isomerase: fabA; 3-hydroxyacyl-[acyl-carrier-protein] dehydratase: fabZ1, fabZ.
(12) trans-Oct-2-enoyl-[acp] <=> Octanoyl-[acp]. Octanoyl-[acp] + NAD+ <=> trans-Oct-2-enoyl-[acp] + NADH + H+ (R04958, EC 1.3.1.9). Catalysed by enoyl-[acyl-carrier protein] reductase / trans-2-enoyl-CoA reductase (NAD+): SOD_c17890.
(13) Octanoyl-[acp] + Malonyl-[acyl-carrier protein] <=> 3-Oxodecanoyl-[acp]. Octanoyl-[acp] + Malonyl-[acyl-carrier protein] <=> 3-Oxodecanoyl-[acp] + CO2 + Acyl-carrier protein (R04960, EC 2.3.1.179, 2.3.1.41). Catalysed by 3-oxoacyl-[acyl-carrier-protein] synthase I: fabF1, fabB; 3-oxoacyl-[acyl-carrier-protein] synthase II: fabF2, fabF4, fabF.
(14) 3-Oxodecanoyl-[acp] <=> (3R)-3-Hydroxydecanoyl-[acyl-carrier protein]. (3R)-3-Hydroxydecanoyl-[acyl-carrier protein] + NADP+ <=> 3-Oxodecanoyl-[acp] + NADPH (R04534, EC 1.1.1.100). Catalysed by 3-oxoacyl-[acyl-carrier protein] reductase: fabG1, ucpA, fabG3, fabG4, fabG5, yjgI.
(15) (3R)-3-Hydroxydecanoyl-[acyl-carrier protein] <=> trans-Dec-2-enoyl-[acp]. (3R)-3-Hydroxydecanoyl-[acyl-carrier protein] <=> trans-Dec-2-enoyl-[acp] + H2O (R04535, EC 4.2.1.59). Catalysed by 3-hydroxyacyl-[acyl-carrier protein] dehydratase / trans-2-decenoyl-[acyl-carrier protein] isomerase: fabA; 3-hydroxyacyl-[acyl-carrier-protein] dehydratase: fabZ1, fabZ.
(16) trans-Dec-2-enoyl-[acp] <=> Decanoyl-[acp]. Decanoyl-[acp] + NAD+ <=> trans-Dec-2-enoyl-[acp] + NADH + H+ (R04961, EC 1.3.1.9). Catalysed by enoyl-[acyl-carrier protein] reductase / trans-2-enoyl-CoA reductase (NAD+): SOD_c17890.
(17) Decanoyl-[acp] + Malonyl-[acyl-carrier protein] <=> 3-Oxododecanoyl-[acp]. Decanoyl-[acp] + Malonyl-[acyl-carrier protein] <=> 3-Oxododecanoyl-[acp] + CO2 + Acyl-carrier protein (R04963, EC 2.3.1.179, 2.3.1.41). Catalysed by 3-oxoacyl-[acyl-carrier-protein] synthase I: fabF1, fabB; 3-oxoacyl-[acyl-carrier-protein] synthase II: fabF2, fabF4, fabF.
(18) 3-Oxododecanoyl-[acp] <=> (3R)-3-Hydroxydodecanoyl-[acyl-carrier protein]. (3R)-3-Hydroxydodecanoyl-[acyl-carrier protein] + NADP+ <=> 3-Oxododecanoyl-[acp] + NADPH + H+ (R04964, EC 1.1.1.100). Catalysed by 3-oxoacyl-[acyl-carrier protein] reductase: fabG1, ucpA, fabG3, fabG4, fabG5, yjgI.
(19) (3R)-3-Hydroxydodecanoyl-[acyl-carrier protein] <=> trans-Dodec-2-enoyl-[acp]. (3R)-3-Hydroxydodecanoyl-[acyl-carrier protein] <=> trans-Dodec-2-enoyl-[acp] + H2O (R04965, EC 4.2.1.59). Catalysed by 3-hydroxyacyl-[acyl-carrier protein] dehydratase / trans-2-decenoyl-[acyl-carrier protein] isomerase: fabA; 3-hydroxyacyl-[acyl-carrier-protein] dehydratase: fabZ1, fabZ.
(20) trans-Dodec-2-enoyl-[acp] <=> Dodecanoyl-[acyl-carrier protein]. Dodecanoyl-[acyl-carrier protein] + NAD+ <=> trans-Dodec-2-enoyl-[acp] + NADH + H+ (R04724, EC 1.3.1.9). Catalysed by enoyl-[acyl-carrier protein] reductase / trans-2-enoyl-CoA reductase (NAD+): SOD_c17890.
(21) Dodecanoyl-[acyl-carrier protein] + Malonyl-[acyl-carrier protein] <=> 3-Oxotetradecanoyl-[acp]. Dodecanoyl-[acyl-carrier protein] + Malonyl-[acyl-carrier protein] <=> 3-Oxotetradecanoyl-[acp] + CO2 + Acyl-carrier protein (R04726, EC 2.3.1.179, 2.3.1.41). Catalysed by 3-oxoacyl-[acyl-carrier-protein] synthase I: fabF1, fabB; 3-oxoacyl-[acyl-carrier-protein] synthase II: fabF2, fabF4, fabF.
(22) 3-Oxotetradecanoyl-[acp] <=> (3R)-3-Hydroxytetradecanoyl-[acyl-carrier protein]. (3R)-3-Hydroxytetradecanoyl-[acyl-carrier protein] + NADP+ <=> 3-Oxotetradecanoyl-[acp] + NADPH + H+ (R04566, EC 1.1.1.100). Catalysed by 3-oxoacyl-[acyl-carrier protein] reductase: fabG1, ucpA, fabG3, fabG4, fabG5, yjgI.
(23) (3R)-3-Hydroxytetradecanoyl-[acyl-carrier protein] <=> trans-Tetradec-2-enoyl-[acp]. (3R)-3-Hydroxytetradecanoyl-[acyl-carrier protein] <=> trans-Tetradec-2-enoyl-[acp] + H2O (R04568, EC 4.2.1.59). Catalysed by 3-hydroxyacyl-[acyl-carrier protein] dehydratase / trans-2-decenoyl-[acyl-carrier protein] isomerase: fabA; 3-hydroxyacyl-[acyl-carrier-protein] dehydratase: fabZ1, fabZ.
(24) trans-Tetradec-2-enoyl-[acp] <=> Tetradecanoyl-[acp]. Tetradecanoyl-[acp] + NAD+ <=> trans-Tetradec-2-enoyl-[acp] + NADH + H+ (R04966, EC 1.3.1.9). Catalysed by enoyl-[acyl-carrier protein] reductase / trans-2-enoyl-CoA reductase (NAD+): SOD_c17890.
(25) Tetradecanoyl-[acp] + Malonyl-[acyl-carrier protein] <=> 3-Oxohexadecanoyl-[acp]. Tetradecanoyl-[acp] + Malonyl-[acyl-carrier protein] <=> 3-Oxohexadecanoyl-[acp] + CO2 + Acyl-carrier protein (R04968, EC 2.3.1.179, 2.3.1.41). Catalysed by 3-oxoacyl-[acyl-carrier-protein] synthase I: fabF1, fabB; 3-oxoacyl-[acyl-carrier-protein] synthase II: fabF2, fabF4, fabF.
(26) 3-Oxohexadecanoyl-[acp] <=> (3R)-3-Hydroxypalmitoyl-[acyl-carrier protein]. (3R)-3-Hydroxypalmitoyl-[acyl-carrier protein] + NADP+ <=> 3-Oxohexadecanoyl-[acp] + NADPH + H+ (R04543, EC 1.1.1.100). Catalysed by 3-oxoacyl-[acyl-carrier protein] reductase: fabG1, ucpA, fabG3, fabG4, fabG5, yjgI.
(27) (3R)-3-Hydroxypalmitoyl-[acyl-carrier protein] <=> trans-Hexadec-2-enoyl-[acp]. (3R)-3-Hydroxypalmitoyl-[acyl-carrier protein] <=> trans-Hexadec-2-enoyl-[acp] + H2O (R04544, EC 4.2.1.59). Catalysed by 3-hydroxyacyl-[acyl-carrier protein] dehydratase / trans-2-decenoyl-[acyl-carrier protein] isomerase: fabA; 3-hydroxyacyl-[acyl-carrier-protein] dehydratase: fabZ1, fabZ.
(28) trans-Hexadec-2-enoyl-[acp] <=> Hexadecanoyl-[acp]. Hexadecanoyl-[acp] + NAD+ <=> trans-Hexadec-2-enoyl-[acp] + NADH + H+ (R04969, EC 1.3.1.9). Catalysed by enoyl-[acyl-carrier protein] reductase / trans-2-enoyl-CoA reductase (NAD+): SOD_c17890.

[beta-Oxidation (module M00087, complete in this genome)]
(1) Palmitoyl-CoA <=> trans-Hexadec-2-enoyl-CoA. Palmitoyl-CoA + FAD <=> trans-Hexadec-2-enoyl-CoA + FADH2 (R01279, EC 1.3.99.-). Catalysed by acyl-CoA dehydrogenase: fadE (SOD_c08030).
(2) trans-Hexadec-2-enoyl-CoA <=> (S)-3-Hydroxyhexadecanoyl-CoA. (S)-3-Hydroxyhexadecanoyl-CoA <=> trans-Hexadec-2-enoyl-CoA + H2O (R04738, EC 4.2.1.17). Catalysed by enoyl-CoA hydratase: paaF (SOD_c28800); 3-hydroxyacyl-CoA dehydrogenase / enoyl-CoA hydratase / 3-hydroxybutyryl-CoA epimerase: fadJ (SOD_c32920); 3-hydroxyacyl-CoA dehydrogenase / enoyl-CoA hydratase / 3-hydroxybutyryl-CoA epimerase / enoyl-CoA isomerase: fadB (SOD_c02120).
(3) (S)-3-Hydroxyhexadecanoyl-CoA <=> 3-Oxopalmitoyl-CoA. (S)-3-Hydroxyhexadecanoyl-CoA + NAD+ <=> 3-Oxopalmitoyl-CoA + NADH + H+ (R04737, EC 1.1.1.35). Catalysed by 3-hydroxyacyl-CoA dehydrogenase / enoyl-CoA hydratase / 3-hydroxybutyryl-CoA epimerase: fadJ; 3-hydroxyacyl-CoA dehydrogenase / enoyl-CoA hydratase / 3-hydroxybutyryl-CoA epimerase / enoyl-CoA isomerase: fadB.
(4) 3-Oxopalmitoyl-CoA <=> Tetradecanoyl-CoA + Acetyl-CoA. Tetradecanoyl-CoA + Acetyl-CoA <=> CoA + 3-Oxopalmitoyl-CoA (R03991, EC 2.3.1.16). Catalysed by acetyl-CoA acyltransferase: fadA (SOD_c02110), fadI (SOD_c32930).
(5) Tetradecanoyl-CoA <=> trans-Tetradec-2-enoyl-CoA. Tetradecanoyl-CoA + FAD <=> trans-Tetradec-2-enoyl-CoA + FADH2 (R03990, EC 1.3.99.-). Catalysed by acyl-CoA dehydrogenase: fadE.
(6) trans-Tetradec-2-enoyl-CoA <=> (S)-3-Hydroxytetradecanoyl-CoA. (S)-3-Hydroxytetradecanoyl-CoA <=> trans-Tetradec-2-enoyl-CoA + H2O (R04740, EC 4.2.1.17). Catalysed by enoyl-CoA hydratase: paaF; 3-hydroxyacyl-CoA dehydrogenase / enoyl-CoA hydratase / 3-hydroxybutyryl-CoA epimerase: fadJ; 3-hydroxyacyl-CoA dehydrogenase / enoyl-CoA hydratase / 3-hydroxybutyryl-CoA epimerase / enoyl-CoA isomerase: fadB.
(7) (S)-3-Hydroxytetradecanoyl-CoA <=> 3-Oxotetradecanoyl-CoA. (S)-3-Hydroxytetradecanoyl-CoA + NAD+ <=> 3-Oxotetradecanoyl-CoA + NADH (R04739, EC 1.1.1.35). Catalysed by 3-hydroxyacyl-CoA dehydrogenase / enoyl-CoA hydratase / 3-hydroxybutyryl-CoA epimerase: fadJ; 3-hydroxyacyl-CoA dehydrogenase / enoyl-CoA hydratase / 3-hydroxybutyryl-CoA epimerase / enoyl-CoA isomerase: fadB.
(8) 3-Oxotetradecanoyl-CoA <=> Lauroyl-CoA + Acetyl-CoA. Lauroyl-CoA + Acetyl-CoA <=> CoA + 3-Oxotetradecanoyl-CoA (R03858, EC 2.3.1.16). Catalysed by acetyl-CoA acyltransferase: fadA, fadI.
(9) Lauroyl-CoA <=> 2-trans-Dodecenoyl-CoA. Lauroyl-CoA + FAD <=> 2-trans-Dodecenoyl-CoA + FADH2 (R03857, EC 1.3.99.-). Catalysed by acyl-CoA dehydrogenase: fadE.
(10) 2-trans-Dodecenoyl-CoA <=> (S)-3-Hydroxydodecanoyl-CoA. (S)-3-Hydroxydodecanoyl-CoA <=> 2-trans-Dodecenoyl-CoA + H2O (R04170, EC 4.2.1.17). Catalysed by enoyl-CoA hydratase: paaF; 3-hydroxyacyl-CoA dehydrogenase / enoyl-CoA hydratase / 3-hydroxybutyryl-CoA epimerase: fadJ; 3-hydroxyacyl-CoA dehydrogenase / enoyl-CoA hydratase / 3-hydroxybutyryl-CoA epimerase / enoyl-CoA isomerase: fadB.
(11) (S)-3-Hydroxydodecanoyl-CoA <=> 3-Oxododecanoyl-CoA. (S)-3-Hydroxydodecanoyl-CoA + NAD+ <=> 3-Oxododecanoyl-CoA + NADH + H+ (R04741, EC 1.1.1.35). Catalysed by 3-hydroxyacyl-CoA dehydrogenase / enoyl-CoA hydratase / 3-hydroxybutyryl-CoA epimerase: fadJ; 3-hydroxyacyl-CoA dehydrogenase / enoyl-CoA hydratase / 3-hydroxybutyryl-CoA epimerase / enoyl-CoA isomerase: fadB.
(12) 3-Oxododecanoyl-CoA <=> Decanoyl-CoA + Acetyl-CoA. Decanoyl-CoA + Acetyl-CoA <=> CoA + 3-Oxododecanoyl-CoA (R04742, EC 2.3.1.16). Catalysed by acetyl-CoA acyltransferase: fadA, fadI.
(13) Decanoyl-CoA <=> trans-Dec-2-enoyl-CoA. Decanoyl-CoA + FAD <=> trans-Dec-2-enoyl-CoA + FADH2 (R04754, EC 1.3.99.-). Catalysed by acyl-CoA dehydrogenase: fadE.
(14) trans-Dec-2-enoyl-CoA <=> (S)-Hydroxydecanoyl-CoA. (S)-Hydroxydecanoyl-CoA <=> trans-Dec-2-enoyl-CoA + H2O (R04744, EC 4.2.1.17). Catalysed by enoyl-CoA hydratase: paaF; 3-hydroxyacyl-CoA dehydrogenase / enoyl-CoA hydratase / 3-hydroxybutyryl-CoA epimerase: fadJ; 3-hydroxyacyl-CoA dehydrogenase / enoyl-CoA hydratase / 3-hydroxybutyryl-CoA epimerase / enoyl-CoA isomerase: fadB.
(15) (S)-Hydroxydecanoyl-CoA <=> 3-Oxodecanoyl-CoA. Reaction R04743. No gene is listed for this step.
(16) 3-Oxodecanoyl-CoA <=> Octanoyl-CoA + Acetyl-CoA. Octanoyl-CoA + Acetyl-CoA <=> CoA + 3-Oxodecanoyl-CoA (R03778, EC 2.3.1.16). Catalysed by acetyl-CoA acyltransferase: fadA, fadI.
(17) Octanoyl-CoA <=> trans-Oct-2-enoyl-CoA. Octanoyl-CoA + FAD <=> trans-Oct-2-enoyl-CoA + FADH2 (R03777, EC 1.3.99.-). Catalysed by acyl-CoA dehydrogenase: fadE.
(18) trans-Oct-2-enoyl-CoA <=> (S)-3-Hydroxyoctanoyl-CoA. (S)-3-Hydroxyoctanoyl-CoA <=> trans-Oct-2-enoyl-CoA + H2O (R04746, EC 4.2.1.17). Catalysed by enoyl-CoA hydratase: paaF; 3-hydroxyacyl-CoA dehydrogenase / enoyl-CoA hydratase / 3-hydroxybutyryl-CoA epimerase: fadJ; 3-hydroxyacyl-CoA dehydrogenase / enoyl-CoA hydratase / 3-hydroxybutyryl-CoA epimerase / enoyl-CoA isomerase: fadB.
(19) (S)-3-Hydroxyoctanoyl-CoA <=> 3-Oxooctanoyl-CoA. (S)-3-Hydroxyoctanoyl-CoA + NAD+ <=> 3-Oxooctanoyl-CoA + NADH + H+ (R04745, EC 1.1.1.35). Catalysed by 3-hydroxyacyl-CoA dehydrogenase / enoyl-CoA hydratase / 3-hydroxybutyryl-CoA epimerase: fadJ; 3-hydroxyacyl-CoA dehydrogenase / enoyl-CoA hydratase / 3-hydroxybutyryl-CoA epimerase / enoyl-CoA isomerase: fadB.
(20) 3-Oxooctanoyl-CoA <=> Hexanoyl-CoA + Acetyl-CoA. Hexanoyl-CoA + Acetyl-CoA <=> CoA + 3-Oxooctanoyl-CoA (R04747, EC 2.3.1.16). Catalysed by acetyl-CoA acyltransferase: fadA, fadI.
(21) Hexanoyl-CoA <=> trans-Hex-2-enoyl-CoA. Hexanoyl-CoA + FAD <=> trans-Hex-2-enoyl-CoA + FADH2 (R04751, EC 1.3.99.-). Catalysed by acyl-CoA dehydrogenase: fadE.
(22) trans-Hex-2-enoyl-CoA <=> (S)-Hydroxyhexanoyl-CoA. (S)-Hydroxyhexanoyl-CoA <=> trans-Hex-2-enoyl-CoA + H2O (R04749, EC 4.2.1.17). Catalysed by enoyl-CoA hydratase: paaF; 3-hydroxyacyl-CoA dehydrogenase / enoyl-CoA hydratase / 3-hydroxybutyryl-CoA epimerase: fadJ; 3-hydroxyacyl-CoA dehydrogenase / enoyl-CoA hydratase / 3-hydroxybutyryl-CoA epimerase / enoyl-CoA isomerase: fadB.
(23) (S)-Hydroxyhexanoyl-CoA <=> 3-Oxohexanoyl-CoA. (S)-Hydroxyhexanoyl-CoA + NAD+ <=> 3-Oxohexanoyl-CoA + NADH + H+ (R04748, EC 1.1.1.35). Catalysed by 3-hydroxyacyl-CoA dehydrogenase / enoyl-CoA hydratase / 3-hydroxybutyryl-CoA epimerase: fadJ; 3-hydroxyacyl-CoA dehydrogenase / enoyl-CoA hydratase / 3-hydroxybutyryl-CoA epimerase / enoyl-CoA isomerase: fadB.
(24) 3-Oxohexanoyl-CoA <=> Butanoyl-CoA + Acetyl-CoA. Acetyl-CoA + Butanoyl-CoA <=> CoA + 3-Oxohexanoyl-CoA (R01177, EC 2.3.1.16). Catalysed by acetyl-CoA acyltransferase: fadA, fadI.
(25) Butanoyl-CoA <=> Crotonoyl-CoA. Butanoyl-CoA + FAD <=> FADH2 + Crotonoyl-CoA (R01175, EC 1.3.99.-). Catalysed by acyl-CoA dehydrogenase: fadE.
(26) Crotonoyl-CoA <=> (S)-3-Hydroxybutanoyl-CoA. (S)-3-Hydroxybutanoyl-CoA <=> Crotonoyl-CoA + H2O (R03026, EC 4.2.1.17). Catalysed by enoyl-CoA hydratase: paaF; 3-hydroxyacyl-CoA dehydrogenase / enoyl-CoA hydratase / 3-hydroxybutyryl-CoA epimerase: fadJ; 3-hydroxyacyl-CoA dehydrogenase / enoyl-CoA hydratase / 3-hydroxybutyryl-CoA epimerase / enoyl-CoA isomerase: fadB.
(27) (S)-3-Hydroxybutanoyl-CoA <=> Acetoacetyl-CoA. (S)-3-Hydroxybutanoyl-CoA + NAD+ <=> Acetoacetyl-CoA + NADH + H+ (R01975, EC 1.1.1.35). Catalysed by 3-hydroxyacyl-CoA dehydrogenase / enoyl-CoA hydratase / 3-hydroxybutyryl-CoA epimerase: fadJ; 3-hydroxyacyl-CoA dehydrogenase / enoyl-CoA hydratase / 3-hydroxybutyryl-CoA epimerase / enoyl-CoA isomerase: fadB.
(28) Acetoacetyl-CoA <=> Acetyl-CoA. 2 Acetyl-CoA <=> CoA + Acetoacetyl-CoA (R00238, EC 2.3.1.16). Catalysed by acetyl-CoA acyltransferase: fadA, fadI.

[Tetrahydrofolate biosynthesis, GTP => THF (module M00126, complete in this genome)]
(1) GTP <=> Formamidopyrimidine nucleoside triphosphate. GTP + H2O <=> Formamidopyrimidine nucleoside triphosphate (R00428, EC 3.5.4.16). Catalysed by GTP cyclohydrolase IA: folE (SOD_c14290); GTP cyclohydrolase IB: folE2 (SOD_c24830).
(2) Formamidopyrimidine nucleoside triphosphate <=> 2,5-Diaminopyrimidine nucleoside triphosphate. Formamidopyrimidine nucleoside triphosphate + H2O <=> 2,5-Diaminopyrimidine nucleoside triphosphate + Formate (R05046, EC 3.5.4.16). Catalysed by GTP cyclohydrolase IA: folE; GTP cyclohydrolase IB: folE2.
(3) 2,5-Diaminopyrimidine nucleoside triphosphate <=> 2,5-Diamino-6-(5'-triphosphoryl-3',4'-trihydroxy-2'-oxopentyl)-amino-4-oxopyrimidine (R05048, EC 3.5.4.16). Catalysed by GTP cyclohydrolase IA: folE; GTP cyclohydrolase IB: folE2.
(4) 2,5-Diamino-6-(5'-triphosphoryl-3',4'-trihydroxy-2'-oxopentyl)-amino-4-oxopyrimidine <=> 7,8-Dihydroneopterin 3'-triphosphate. 7,8-Dihydroneopterin 3'-triphosphate + H2O <=> 2,5-Diamino-6-(5'-triphosphoryl-3',4'-trihydroxy-2'-oxopentyl)-amino-4-oxopyrimidine (R04639, EC 3.5.4.16). Catalysed by GTP cyclohydrolase IA: folE; GTP cyclohydrolase IB: folE2.
(5) 7,8-Dihydroneopterin 3'-triphosphate <=> Dihydroneopterin phosphate. 7,8-Dihydroneopterin 3'-triphosphate + H2O <=> Dihydroneopterin phosphate + Diphosphate (R04638, EC 3.6.1.67). Catalysed by dihydroneopterin triphosphate diphosphatase: nudB (SOD_c26220).
(6) Dihydroneopterin phosphate <=> 7,8-Dihydroneopterin. Reaction R04621. No gene is listed for this step.
* Alternative to steps 5-6: 7,8-Dihydroneopterin 3'-triphosphate <=> 7,8-Dihydroneopterin. 7,8-Dihydroneopterin 3'-triphosphate + 3 H2O <=> 7,8-Dihydroneopterin + 3 Orthophosphate (R04620, EC 3.1.3.1). Catalysed by alkaline phosphatase: phoA1 (SOD_c14070), phoA (SOD_c40920).
(7) 7,8-Dihydroneopterin <=> 6-(Hydroxymethyl)-7,8-dihydropterin. 7,8-Dihydroneopterin <=> Glycolaldehyde + 6-(Hydroxymethyl)-7,8-dihydropterin (R03504, EC 4.1.2.25). Catalysed by 7,8-dihydroneopterin aldolase/epimerase/oxygenase: folB (SOD_c41020).
(8) 6-(Hydroxymethyl)-7,8-dihydropterin <=> 6-Hydroxymethyl-7,8-dihydropterin diphosphate. ATP + 6-(Hydroxymethyl)-7,8-dihydropterin <=> AMP + 6-Hydroxymethyl-7,8-dihydropterin diphosphate (R03503, EC 2.7.6.3). Catalysed by 2-amino-4-hydroxy-6-hydroxymethyldihydropteridine diphosphokinase: folK (SOD_c39410).
(9) From the product of step 7: 6-(Hydroxymethyl)-7,8-dihydropterin <=> Dihydropteroate. 6-(Hydroxymethyl)-7,8-dihydropterin + 4-Aminobenzoate <=> Dihydropteroate + H2O (R03066, EC 2.5.1.15). Catalysed by dihydropteroate synthase: folP (SOD_c03580).
(10) From the product of step 8: 6-Hydroxymethyl-7,8-dihydropterin diphosphate <=> Dihydropteroate. 6-Hydroxymethyl-7,8-dihydropterin diphosphate + 4-Aminobenzoate <=> Diphosphate + Dihydropteroate (R03067, EC 2.5.1.15). Catalysed by dihydropteroate synthase: folP.
(11) Dihydropteroate <=> Dihydrofolate. ATP + Dihydropteroate + L-Glutamate <=> ADP + Orthophosphate + Dihydrofolate (R02237, EC 6.3.2.12, 6.3.2.17). Catalysed by dihydrofolate synthase / folylpolyglutamate synthase: folC (SOD_c32470).
(12) Dihydrofolate <=> Tetrahydrofolate. Tetrahydrofolate + NAD+ <=> Dihydrofolate + NADH + H+ (R00936, EC 1.5.1.3). Catalysed by dihydrofolate reductase: folA (SOD_c05860); dihydromonapterin reductase / dihydrofolate reductase: folM (SOD_c24430). Alternatively: Tetrahydrofolate + NADP+ <=> Dihydrofolate + NADPH + H+ (R00939, EC 1.5.1.3). Catalysed by dihydrofolate reductase: folA; dihydromonapterin reductase / dihydrofolate reductase: folM.

[Citrate cycle (TCA cycle, Krebs cycle) (module M00009, complete in this genome)]
(1) Acetyl-CoA + Oxaloacetate <=> Citrate. Citrate + CoA <=> Acetyl-CoA + H2O + Oxaloacetate (R00351, EC 2.3.3.1). Catalysed by citrate synthase: gltA (SOD_c11320).
(2) Citrate <=> Isocitrate. Citrate <=> cis-Aconitate + H2O (R01325, EC 4.2.1.3). Catalysed by aconitate hydratase 2 / 2-methylisocitrate dehydratase: acnB (SOD_c39570); aconitate hydratase A / 2-methylisocitrate dehydratase: acnA (SOD_c25050). Then: Isocitrate <=> cis-Aconitate + H2O (R01900, EC 4.2.1.3). Catalysed by aconitate hydratase 2 / 2-methylisocitrate dehydratase: acnB; aconitate hydratase A / 2-methylisocitrate dehydratase: acnA. Alternatively: Citrate <=> Isocitrate (R01324, EC 4.2.1.3). Catalysed by aconitate hydratase 2 / 2-methylisocitrate dehydratase: acnB; aconitate hydratase A / 2-methylisocitrate dehydratase: acnA.
(3) Isocitrate <=> 2-Oxoglutarate. Isocitrate + NADP+ <=> Oxalosuccinate + NADPH + H+ (R01899, EC 1.1.1.42). Catalysed by isocitrate dehydrogenase: icd (SOD_c18570). Then: Oxalosuccinate <=> 2-Oxoglutarate + CO2 (R00268, EC 1.1.1.42). Catalysed by isocitrate dehydrogenase: icd. Alternatively: Isocitrate + NADP+ <=> 2-Oxoglutarate + CO2 + NADPH + H+ (R00267, EC 1.1.1.42). Catalysed by isocitrate dehydrogenase: icd.
(4) 2-Oxoglutarate + Enzyme N6-(lipoyl)lysine => [Dihydrolipoyllysine-residue succinyltransferase] S-succinyldihydrolipoyllysine. 2-Oxoglutarate + Thiamin diphosphate <=> 3-Carboxy-1-hydroxypropyl-ThPP + CO2 (R00621, EC 1.2.4.2). Catalysed by 2-oxoglutarate dehydrogenase E1 component: sucA (SOD_c11370). Then: 3-Carboxy-1-hydroxypropyl-ThPP + Enzyme N6-(lipoyl)lysine <=> [Dihydrolipoyllysine-residue succinyltransferase] S-succinyldihydrolipoyllysine + Thiamin diphosphate (R03316, EC 1.2.4.2). Catalysed by 2-oxoglutarate dehydrogenase E1 component: sucA. Alternatively: 2-Oxoglutarate + Enzyme N6-(lipoyl)lysine <=> [Dihydrolipoyllysine-residue succinyltransferase] S-succinyldihydrolipoyllysine + CO2 (R01700, EC 1.2.4.2). Catalysed by 2-oxoglutarate dehydrogenase E1 component: sucA.
(5) [Dihydrolipoyllysine-residue succinyltransferase] S-succinyldihydrolipoyllysine => Succinyl-CoA + Enzyme N6-(dihydrolipoyl)lysine. Succinyl-CoA + Enzyme N6-(dihydrolipoyl)lysine <=> CoA + [Dihydrolipoyllysine-residue succinyltransferase] S-succinyldihydrolipoyllysine (R02570, EC 2.3.1.61). Catalysed by 2-oxoglutarate dehydrogenase E2 component (dihydrolipoamide succinyltransferase): sucB (SOD_c11380).
(6) Enzyme N6-(dihydrolipoyl)lysine <=> Enzyme N6-(lipoyl)lysine. Enzyme N6-(dihydrolipoyl)lysine + NAD+ <=> Enzyme N6-(lipoyl)lysine + NADH + H+ (R07618, EC 1.8.1.4). Catalysed by dihydrolipoyl dehydrogenase: lpd1 (SOD_c30780), lpdA (SOD_c39580), lpd (SOD_c45860).
(7) Succinyl-CoA <=> Succinate. ATP + Succinate + CoA <=> ADP + Orthophosphate + Succinyl-CoA (R00405, EC 6.2.1.5). Catalysed by succinyl-CoA synthetase alpha subunit: sucD (SOD_c11400); succinyl-CoA synthetase beta subunit: sucC (SOD_c11390).
(8) Succinate <=> Fumarate. Quinone + Succinate <=> Hydroquinone + Fumarate (R02164, EC 1.3.5.1). Catalysed by succinate dehydrogenase flavoprotein subunit: sdhA (SOD_c11350); succinate dehydrogenase iron-sulfur subunit: sdhB (SOD_c11360); succinate dehydrogenase cytochrome b subunit: sdhC (SOD_c11330); succinate dehydrogenase membrane anchor subunit: sdhD (SOD_c11340); succinate dehydrogenase flavoprotein subunit: frdA (SOD_c02890); succinate dehydrogenase iron-sulfur subunit: frdB (SOD_c02880); succinate dehydrogenase subunit C: frdC (SOD_c02870); succinate dehydrogenase subunit D: frdD (SOD_c02860).
(9) Fumarate <=> (S)-Malate. (S)-Malate <=> Fumarate + H2O (R01082, EC 4.2.1.2). Catalysed by fumarate hydratase, class I: fumA (SOD_c39720); fumarate hydratase, class II: fumC (SOD_c21020).
(10) (S)-Malate <=> Oxaloacetate. (S)-Malate + NAD+ <=> Oxaloacetate + NADH + H+ (R00342, EC 1.1.1.37). Catalysed by malate dehydrogenase: mdh (SOD_c03430). Alternatively: (S)-Malate + Quinone <=> Oxaloacetate + Hydroquinone (R00361, EC 1.1.5.4). Catalysed by malate dehydrogenase (quinone): mqo (SOD_c14030).

[De novo purine biosynthesis, PRPP + glutamine => IMP (module M00048, complete in this genome)]
(1) 5-Phospho-alpha-D-ribose 1-diphosphate + L-Glutamine <=> 5-Phosphoribosylamine. 5-Phosphoribosylamine + Diphosphate + L-Glutamate <=> L-Glutamine + 5-Phospho-alpha-D-ribose 1-diphosphate + H2O (R01072, EC 2.4.2.14). Catalysed by amidophosphoribosyltransferase: purF (SOD_c32440).
(2) 5-Phosphoribosylamine <=> 5'-Phosphoribosylglycinamide. ATP + 5-Phosphoribosylamine + Glycine <=> ADP + Orthophosphate + 5'-Phosphoribosylglycinamide (R04144, EC 6.3.4.13). Catalysed by phosphoribosylamine---glycine ligase: purD (SOD_c02530).
(3) 5'-Phosphoribosylglycinamide <=> 5'-Phosphoribosyl-N-formylglycinamide. 10-Formyltetrahydrofolate + 5'-Phosphoribosylglycinamide <=> Tetrahydrofolate + 5'-Phosphoribosyl-N-formylglycinamide (R04325, EC 2.1.2.2). Catalysed by phosphoribosylglycinamide formyltransferase 1: purN (SOD_c34540). Alternatively: Formate + ATP + 5'-Phosphoribosylglycinamide <=> ADP + Orthophosphate + 5'-Phosphoribosyl-N-formylglycinamide (R06974, EC 6.3.1.21). Catalysed by phosphoribosylglycinamide formyltransferase 2: purT (SOD_c26480).
(4) 5'-Phosphoribosyl-N-formylglycinamide <=> 2-(Formamido)-N1-(5'-phosphoribosyl)acetamidine. ATP + 5'-Phosphoribosyl-N-formylglycinamide + L-Glutamine + H2O <=> ADP + Orthophosphate + 2-(Formamido)-N1-(5'-phosphoribosyl)acetamidine + L-Glutamate (R04463, EC 6.3.5.3). Catalysed by phosphoribosylformylglycinamidine synthase: purL (SOD_c35840).
(5) 2-(Formamido)-N1-(5'-phosphoribosyl)acetamidine <=> Aminoimidazole ribotide. ATP + 2-(Formamido)-N1-(5'-phosphoribosyl)acetamidine <=> ADP + Orthophosphate + Aminoimidazole ribotide (R04208, EC 6.3.3.1). Catalysed by phosphoribosylformylglycinamidine cyclo-ligase: purM (SOD_c34530).
(6) Aminoimidazole ribotide <=> 5-Carboxyamino-1-(5-phospho-D-ribosyl)imidazole. ATP + Aminoimidazole ribotide + HCO3- <=> ADP + Orthophosphate + 5-Carboxyamino-1-(5-phospho-D-ribosyl)imidazole (R07404, EC 6.3.4.18). Catalysed by 5-(carboxyamino)imidazole ribonucleotide synthase: purK (SOD_c09940).
(7) 5-Carboxyamino-1-(5-phospho-D-ribosyl)imidazole <=> 1-(5-Phospho-D-ribosyl)-5-amino-4-imidazolecarboxylate (R07405, EC 5.4.99.18). Catalysed by 5-(carboxyamino)imidazole ribonucleotide mutase: purE (SOD_c09950).
(8) 1-(5-Phospho-D-ribosyl)-5-amino-4-imidazolecarboxylate <=> 1-(5'-Phosphoribosyl)-5-amino-4-(N-succinocarboxamide)-imidazole. ATP + 1-(5-Phospho-D-ribosyl)-5-amino-4-imidazolecarboxylate + L-Aspartate <=> ADP + Orthophosphate + 1-(5'-Phosphoribosyl)-5-amino-4-(N-succinocarboxamide)-imidazole (R04591, EC 6.3.2.6). Catalysed by phosphoribosylaminoimidazole-succinocarboxamide synthase: purC (SOD_c34260).
(9) 1-(5'-Phosphoribosyl)-5-amino-4-(N-succinocarboxamide)-imidazole <=> 1-(5'-Phosphoribosyl)-5-amino-4-imidazolecarboxamide. 1-(5'-Phosphoribosyl)-5-amino-4-(N-succinocarboxamide)-imidazole <=> Fumarate + 1-(5'-Phosphoribosyl)-5-amino-4-imidazolecarboxamide (R04559, EC 4.3.2.2). Catalysed by adenylosuccinate lyase: purB (SOD_c18520).
(10) 1-(5'-Phosphoribosyl)-5-amino-4-imidazolecarboxamide <=> 1-(5'-Phosphoribosyl)-5-formamido-4-imidazolecarboxamide. 10-Formyltetrahydrofolate + 1-(5'-Phosphoribosyl)-5-amino-4-imidazolecarboxamide <=> Tetrahydrofolate + 1-(5'-Phosphoribosyl)-5-formamido-4-imidazolecarboxamide (R04560, EC 2.1.2.3). Catalysed by phosphoribosylaminoimidazolecarboxamide formyltransferase / IMP cyclohydrolase: purH (SOD_c02540).
(11) 1-(5'-Phosphoribosyl)-5-formamido-4-imidazolecarboxamide <=> IMP. IMP + H2O <=> 1-(5'-Phosphoribosyl)-5-formamido-4-imidazolecarboxamide (R01127, EC 3.5.4.10). Catalysed by phosphoribosylaminoimidazolecarboxamide formyltransferase / IMP cyclohydrolase: purH.
